AGORA2 Campylobacter coli 80352: Urea cycle
Organism: Campylobacter coli 80352
7 reactions and 9 genes.

- N(2)-acetyl-L-ornithine + H2O <-> Acetate + Ornithine in the cytosol. Acetylornithine deacetylase, reversible (EC 3.5.1.14, 3.5.1.16), encoded by WP_004288463.1. MetaNetX MNXR30607.
- L-arginine + Glycine <-> guanidinoacetic acid + Ornithine in the cytosol. Glycine Amidinotransferase, Cytosolic (EC 2.1.4.1), encoded by FOC43_RS06105 or CCO14_RS00140. MetaNetX MNXR100312.
- Carbamoyl phosphate + Ornithine <-> L-citrulline + H+ + phosphate in the cytosol. ornithine carbamoyltransferase (EC 2.1.3.3), encoded by CCO14_RS05455 or argF. MetaNetX MNXR51003.
- H+ + Ornithine -> CO2 + Putrescine in the cytosol. Ornithine Decarboxylase (EC 4.1.1.17), encoded by lysA or CCO14_RS06480. Rhea 22967; KEGG R00670; MetaNetX MNXR102209.
- S-Adenosylmethioninamine + Putrescine -> 5-Methylthioadenosine + H+ + Spermidine in the cytosol. Spermidine Synthase (EC 2.5.1.16), no gene assigned. KEGG R01920; MetaNetX MNXR95860.
- 2-acetamido-5-oxopentanoate + NADP+ + phosphate <-> N-acetyl-L-gamma-glutamyl phosphate(3-) + H+ + NADPH in the cytosol. N-acetyl-g-glutamyl-phosphate reductase (EC 1.2.1.38), encoded by CCO14_RS05300 or argC. MetaNetX MNXR571.
- L-Glutamate 5-semialdehyde -> 1-Pyrroline-5-carboxylate + H2O + H+ in the cytosol. L-Glutamate 5-Semialdehyde Dehydratase (Spontaneous), no gene assigned. Rhea 28237; KEGG R03314; MetaNetX MNXR99897.

Genes: WP_004288463.1, CCO14_RS05300, argC, FOC43_RS06105, CCO14_RS00140, CCO14_RS05455, argF, lysA, CCO14_RS06480